Cardiolipin Biosynthesis CL(22:5(4Z,7Z,10Z,13Z,16Z)/20:4(5Z,8Z,11Z,14Z)/22:5(4Z,7Z,10Z,13Z,16Z)/22:5(7Z,10Z,13Z,16Z,19Z)) (SMP0072376, PW073392)

Organism: Mus musculus
Category: Metabolic

Description
Cardiolipin (CL) is an important component of the inner mitochondrial membrane where it constitutes about 20% of the total lipid composition. It is essential for the optimal function of numerous enzymes that are involved in mitochondrial energy metabolism (Wikipedia). Cardiolipin biosynthesis occurs mainly in the mitochondria, but there also exists an alternative synthesis route for CDP-diacylglycerol that takes place in the endoplasmic reticulum. This second route may supplement this pathway. All membrane-localized enzymes are coloured dark green in the image. First, dihydroxyacetone phosphate (or glycerone phosphate) from glycolysis is used by the cytosolic enzyme glycerol-3-phosphate dehydrogenase [NAD(+)] to synthesize sn-glycerol 3-phosphate. Second, the mitochondrial outer membrane enzyme glycerol-3-phosphate acyltransferase esterifies an acyl-group to the sn-1 position of sn-glycerol 3-phosphate to form 1-acyl-sn-glycerol 3-phosphate (lysophosphatidic acid or LPA). Third, the enzyme 1-acyl-sn-glycerol-3-phosphate acyltransferase converts LPA into phosphatidic acid (PA or 1,2-diacyl-sn-glycerol 3-phosphate) by esterifying an acyl-group to the sn-2 position of the glycerol backbone. PA is then transferred to the inner mitochondrial membrane to continue cardiolipin synthesis. Fourth, magnesium-dependent phosphatidate cytidylyltransferase catalyzes the conversion of PA into CDP-diacylglycerol. Fifth, CDP-diacylglycerol--glycerol-3-phosphate 3-phosphatidyltransferase synthesizes phosphatidylglycerophosphate (PGP). Sixth, phosphatidylglycerophosphatase and protein-tyrosine phosphatase dephosphorylates PGP to form phosphatidylglycerol (PG). Last, cardiolipin synthase catalyzes the synthesis of cardiolipin by transferring a phosphatidyl group from a second CDP-diacylglycerol to PG. It requires a divalent metal cation cofactor.

Reactions and transport
1. NADH + Dihydroxyacetone phosphate + Hydrogen Ion => NAD + Glycerol 3-phosphate; catalyst: Glycerol-3-phosphate dehydrogenase [NAD(+)], cytoplasmic (Gpd1)
2. Osbondoyl-CoA + Glycerol 3-phosphate => Coenzyme A + LPA(22:5(4Z,7Z,10Z,13Z,16Z)/0:0); catalyst: Glycerol-3-phosphate acyltransferase 1, mitochondrial (Gpam)
3. Arachidonyl-CoA + LPA(22:5(4Z,7Z,10Z,13Z,16Z)/0:0) => Coenzyme A + PA(22:5(4Z,7Z,10Z,13Z,16Z)/20:4(5Z,8Z,11Z,14Z)); catalyst: 1-acyl-sn-glycerol-3-phosphate acyltransferase epsilon (Agpat5)
4. Transport: PA(22:5(4Z,7Z,10Z,13Z,16Z)/20:4(5Z,8Z,11Z,14Z)) [Mitochondrial Outer Membrane] => PA(22:5(4Z,7Z,10Z,13Z,16Z)/20:4(5Z,8Z,11Z,14Z)) [Mitochondrial Inner Membrane]
5. Cytidine triphosphate + PA(22:5(4Z,7Z,10Z,13Z,16Z)/20:4(5Z,8Z,11Z,14Z)) => CDP-DG(22:5(4Z,7Z,10Z,13Z,16Z)/20:4(5Z,8Z,11Z,14Z)) + Pyrophosphate; catalyst: Phosphatidate cytidylyltransferase 2 (Cds2); EC 2.7.7.41
6. CDP-DG(22:5(4Z,7Z,10Z,13Z,16Z)/20:4(5Z,8Z,11Z,14Z)) + Glycerol 3-phosphate => Cytidine monophosphate + PGP(22:5(4Z,7Z,10Z,13Z,16Z)/20:4(5Z,8Z,11Z,14Z)); catalyst: CDP-diacylglycerol--glycerol-3-phosphate 3-phosphatidyltransferase, mitochondrial (Pgs1); EC 2.7.8.5
7. Water + PGP(22:5(4Z,7Z,10Z,13Z,16Z)/20:4(5Z,8Z,11Z,14Z)) => PG(22:5(4Z,7Z,10Z,13Z,16Z)/20:4(5Z,8Z,11Z,14Z)) + Phosphate; catalyst: Phosphatidylglycerophosphatase and protein-tyrosine phosphatase 1 (Ptpmt1)
8. PG(22:5(4Z,7Z,10Z,13Z,16Z)/20:4(5Z,8Z,11Z,14Z)) + CDP-DG(22:5(4Z,7Z,10Z,13Z,16Z)/22:5(7Z,10Z,13Z,16Z,19Z)) => Cytidine monophosphate + CL(22:5(4Z,7Z,10Z,13Z,16Z)/20:4(5Z,8Z,11Z,14Z)/22:5(4Z,7Z,10Z,13Z,16Z)/22:5(7Z,10Z,13Z,16Z,19Z)); catalyst: Cardiolipin synthase (CMP-forming) (Crls1)

Linked pathways
Glycolysis via Dihydroxyacetone phosphate

Proteins
Glycerol-3-phosphate acyltransferase 1, mitochondrial (Gpam, Q61586); Phosphatidylglycerophosphatase and protein-tyrosine phosphatase 1 (Ptpmt1, Q66GT5); CDP-diacylglycerol--glycerol-3-phosphate 3-phosphatidyltransferase, mitochondrial (Pgs1, Q8BHF7); Phosphatidate cytidylyltransferase 2 (Cds2, Q99L43); 1-acyl-sn-glycerol-3-phosphate acyltransferase epsilon (Agpat5, Q9D1E8); Cardiolipin synthase (CMP-forming) (Crls1, Q80ZM8); Glycerol-3-phosphate dehydrogenase [NAD(+)], cytoplasmic (Gpd1, P13707)

Metabolites
Arachidonyl-CoA; CDP-DG(22:5(4Z,7Z,10Z,13Z,16Z)/20:4(5Z,8Z,11Z,14Z)); CDP-DG(22:5(4Z,7Z,10Z,13Z,16Z)/22:5(7Z,10Z,13Z,16Z,19Z)); CL(22:5(4Z,7Z,10Z,13Z,16Z)/20:4(5Z,8Z,11Z,14Z)/22:5(4Z,7Z,10Z,13Z,16Z)/22:5(7Z,10Z,13Z,16Z,19Z)); Coenzyme A; Cytidine monophosphate; Cytidine triphosphate; Dihydroxyacetone phosphate; Glycerol 3-phosphate; Hydrogen Ion; LPA(22:5(4Z,7Z,10Z,13Z,16Z)/0:0); NAD; NADH; Osbondoyl-CoA; PA(22:5(4Z,7Z,10Z,13Z,16Z)/20:4(5Z,8Z,11Z,14Z)); PG(22:5(4Z,7Z,10Z,13Z,16Z)/20:4(5Z,8Z,11Z,14Z)); PGP(22:5(4Z,7Z,10Z,13Z,16Z)/20:4(5Z,8Z,11Z,14Z)); Phosphate; Pyrophosphate; Water